One subsystem of bin11.fa_assembly.RAST.mdl (vicru93/Community-scale-metabolic-modelling-in-AD), a genome-scale metabolic model of an organism or community that the file does not name: 7 reactions and 6 genes.
The model file names no subsystems; reactions are grouped by the subsystem or pathway that their identifiers have in BiGG, VMH, KEGG or MetaCyc, so a group may be only a fragment of its pathway.

1. Phosphoenolpyruvate:UDP-N-acetyl-D-glucosamine 1-carboxyvinyl-transferase, EC 2.5.1.7
   UDP-N-acetylglucosamine + Phosphoenolpyruvate -> Phosphate + UDP-N-acetylglucosamine enolpyruvate  (cytosol)
   Genes: bin11.fa_assembly.RAST.CDS.670 and bin11.fa_assembly.RAST.CDS.670_mRNA
   Rhea 18684, 18682; KEGG R00660; MetaNetX MNXR105032

2. UDP-N-acetylmuramate:NADP+ oxidoreductase, EC 1.3.1.98, 1.1.1.158
   NADP + UDP-MurNAc <-> NADPH + H+ + UDP-N-acetylglucosamine enolpyruvate  (cytosol)
   Genes: (bin11.fa_assembly.RAST.CDS.509_mRNA and bin11.fa_assembly.RAST.CDS.509) or bin11.fa_assembly.RAST.CDS.509
   Rhea 12250, 12251; KEGG R03192; MetaNetX MNXR105041, MNXR141983

3. UDP-N-acetylmuramate:NADP+ oxidoreductase, EC 1.3.1.98, 1.1.1.158
   NADH + H+ + UDP-N-acetylglucosamine enolpyruvate -> NAD + UDP-MurNAc  (cytosol)
   KEGG R03191; MetaNetX MNXR141982, MNXR108012

4. D-Glucosamine 1-phosphate 1,6-phosphomutase, EC 5.4.2.10
   D-Glucosamine1-phosphate <-> D-Glucosamine phosphate  (cytosol)
   Genes: bin11.fa_assembly.RAST.CDS.266 and bin11.fa_assembly.RAST.CDS.266_mRNA
   Rhea 23427; KEGG R02060; MetaNetX MNXR102526

5. N-Acetyl-D-glucosamine-6-phosphate amidohydrolase, EC 3.5.1.25
   Acetate + D-Glucosamine phosphate -> H2O + N-Acetyl-D-glucosamine 6-phosphate  (cytosol)
   Rhea 22937, 22939; KEGG R02059; MetaNetX MNXR95528

6. N-Acetyl-D-glucosamine 1-phosphate 1,6-phosphomutase, EC 5.4.2.3
   N-Acetyl-D-glucosamine 6-phosphate -> N-Acetyl-D-glucosamine1-phosphate  (cytosol)
   KEGG R08193; MetaNetX MNXR111765, MNXR137995

7. UDP-N-acetyl-D-glucosamine 4-epimerase, EC 5.1.3.2, 5.1.3.7
   UDP-N-acetylglucosamine -> UDP-N-acetyl-D-galactosamine  (cytosol)
   KEGG R00418; MetaNetX MNXR105027

Subsystem: Amino sugar and nucleotide sugar metabolism